Retinol metabolism in an organism or community that the file does not name
Subsystem of AlgaGEM (anvasquezre/cobrapy_pipeline), a genome-scale metabolic model of an organism or community that the file does not name. It holds 5 reactions and 10 genes.

reaction | equation | compartment | EC | gene rule | PMID
R02124_c: CHLREDRAFT_121409 hypothetical protein  [SP:A8JB38_CHLRE] | Retinol + NAD+ ⇌ Retinal + NADH + H+_c | cytosol | - | CHLREDRAFT_121409 or CHLREDRAFT_133318 | -
R08390_c: cytochrome P450, CYP85 clan  [SP:A8I7L3_CHLRE] | Retinoate + NADPH + H+_c + Oxygen_c → all-trans-18-Hydroxyretinoic acid + NADP+ + H2O_c | cytosol | - | CHLREDRAFT_196674 or CHLREDRAFT_196689 or CHLREDRAFT_196691 or CHLREDRAFT_196693 or CHLREDRAFT_196700 or CHLREDRAFT_196714 or CHLREDRAFT_196715 | -
R08391_c: cytochrome P450, CYP711 clan  [SP:A8ITR3_CHLRE] | Retinoate + NADPH + H+_c + Oxygen_c → all-trans-5,6-Epoxyretinoic acid + NADP+ + H2O_c | cytosol | - | CHLREDRAFT_196691 or CHLREDRAFT_196693 or CHLREDRAFT_196700 or CHLREDRAFT_196714 or CHLREDRAFT_196715 | -
R08392_c: cytochrome P450, CYP85 clan  [SP:A8I7L3_CHLRE] | Retinoate + NADPH + H+_c + Oxygen_c → all-trans-4-Hydroxyretinoic acid + NADP+ + H2O_c | cytosol | - | CHLREDRAFT_196674 or CHLREDRAFT_196691 or CHLREDRAFT_196693 or CHLREDRAFT_196700 or CHLREDRAFT_196714 or CHLREDRAFT_196715 | -
R02902_c: CHLREDRAFT_142823 hypothetical protein  [SP:A8I7C1_CHLRE] | Retinoate + UDP-glucuronate → all-trans-Retinoyl-beta-glucuronide + UDP | cytosol | - | CHLREDRAFT_142823 | -